One subsystem of SRR9205715.asm1 (Gibbons-Lab/2021_microbiome_course_data), a genome-scale metabolic model of an organism or community that the file does not name: 7 reactions and 9 genes.
The model file names no subsystems; reactions are grouped by the subsystem or pathway that their identifiers have in BiGG, VMH, KEGG or MetaCyc, so a group may be only a fragment of its pathway.

- Formaldehyde + H2O + NAD+ => Formate + 2 H+ + NADH in the cytosol. Aldehyde dehydrogenase  formaldehyde  NAD (EC 1.2.1.46), encoded by k141_155_237 or k141_67_21 or (k141_67_20 and k141_67_21).
- 2 H+ [cytosol] + Menaquinol 8 [cytosol] + 0.5 O2 [cytosol] => H2O [cytosol] + 2 H+ [extracellular space] + Menaquinone 8 [cytosol]. CYTBD2, encoded by k141_148_336.
- 2 Mycothiol (reduced) + NADP+ <=> H+ + Mycothiol (oxidized - dimer) + NADPH in the cytosol. MYCTR, encoded by k141_126_3.
- Oxidized glutathione + 2 Mycothiol (reduced) => 2 Reduced glutathione + Mycothiol (oxidized - dimer) in the cytosol. MYCTR2, encoded by k141_126_3.
- Ethanolamine + Reduced FMN + O2 => Acetaldehyde + FMN C17H19N4O9P + Nitrite + 6 H+ in the cytosol. Nitronate Monooxygenase, encoded by k141_131_35 or k141_60_19.
- Carboxymycobactin T (R=8 carbon, final carbon is carboxyl group) [cytosol] + Iron (Fe3+) [extracellular space] => Iron(III) chelated carboxymycobactin T (R=8 carbon, final carbon is carboxyl group) [cytosol]. CMCBTFL, encoded by k141_124_60 and k141_124_61.
- Iron(III) chelated carboxymycobactin T (R=8 carbon, final carbon is carboxyl group) => Carboxymycobactin T (R=8 carbon, final carbon is carboxyl group) + Iron (Fe3+) + H+ in the cytosol. CMCBTFU, encoded by k141_124_60 and k141_124_61.

Genes: k141_155_237, k141_67_21, k141_67_20, k141_124_60, k141_124_61, k141_148_336, k141_126_3, k141_131_35, k141_60_19

Subsystem: Redox Metabolism